One subsystem of AGORA2 Fusobacterium nucleatum subsp animalis D11, a genome-scale metabolic model of Fusobacterium nucleatum subsp animalis D11, version 2.01: 13 reactions and 10 genes.

1. L-aspartate oxidase, EC 1.4.3.16
   L-aspartate + H2O + O2 => Hydrogen peroxide + Ammonium + Oxaloacetate  (cytosol)
   Genes: 556264.3.peg.1160
   MetaNetX MNXR81763

2. L-aspartate oxidase, EC 1.4.3.16
   L-aspartate + O2 => Hydrogen peroxide + H+ + Iminoaspartate  (cytosol)
   Genes: 556264.3.1160.peg
   MetaNetX MNXR81767

3. quinolinate synthase, EC 4.1.99.-
   Dihydroxyacetone phosphate + Iminoaspartate => 2 H2O + phosphate + quinolinate(2-)  (cytosol)
   Genes: 556264.3.1161.peg
   MetaNetX MNXR84092

4. Nicotinate-Nucleotide Diphosphorylase (Carboxylating), EC 2.4.2.19
   2 H+ + 5-Phospho-alpha-D-ribose 1-diphosphate + quinolinate(2-) => CO2 + Nicotinate D-ribonucleotide + Diphosphate  (cytosol)
   Genes: 556264.3.1159.peg
   Rhea 12736; KEGG R03348; MetaNetX MNXR101980

5. Nicotinate-Nucleotide Adenylyltransferase, EC 2.7.7.1, 2.7.7.18
   ATP + H+ + Nicotinate D-ribonucleotide => Deamino-NAD+ + Diphosphate  (cytosol)
   Genes: 556264.3.147.peg
   Rhea 22863; KEGG R03005; MetaNetX MNXR101978

6. NAD synthase (nh3), EC 6.3.1.5, 6.3.5.1
   ATP + Deamino-NAD+ + Ammonium => AMP + H+ + NAD+ + Diphosphate  (cytosol)
   Genes: 556264.3.1539.peg
   Rhea 21191; KEGG R00189; MetaNetX MNXR101897

7. Nicotinate-nucleotide dimethylbenzimidazole phosphoribosyltransferase, EC 2.4.2.21
   5,6-Dimethylbenzimidazole + Nicotinate D-ribonucleotide => N1-(5-Phospho-alpha-D-ribosyl)-5,6-dimethylbenzimidazole + H+ + Nicotinate  (cytosol)
   Genes: 556264.3.peg.902
   MetaNetX MNXR3837

8. NAPRTase, EC 2.4.2.11
   H+ + Nicotinate + 5-Phospho-alpha-D-ribose 1-diphosphate => Nicotinate D-ribonucleotide + Diphosphate  (cytosol)
   Genes: 556264.3.peg.1719
   MetaNetX MNXR101910

9. nucleotide phosphatase, EC 2.4.2.1
   H+ + Nicotinate + alpha-D-Ribose 1-phosphate <=> Nicotinate D-ribonucleoside + phosphate  (cytosol)
   Genes: 556264.3.peg.2122
   MetaNetX MNXR3856

10. L-aspartate oxidase, EC 1.4.3.16
   L-aspartate + FMN => Reduced FMN + H+ + Iminoaspartate  (cytosol)
   Genes: 556264.3.peg.1160

11. NAD Kinase, EC 2.7.1.23
   ATP + NAD+ => ADP + H+ + NADP+  (cytosol)
   Genes: 556264.3.peg.252
   Rhea 18632; KEGG R00104; MetaNetX MNXR101882

12. NAD kinase (dTTP), EC 2.7.1.23
   dTTP + NAD+ => dTDP + H+ + NADP+  (cytosol)
   Genes: 556264.3.peg.252
   MetaNetX MNXR94325

13. Purine-Nucleoside Phosphorylase, EC 2.4.2.-, 2.4.2.1
   phosphate + N-Ribosylnicotinamide <=> H+ + Nicotinamide + alpha-D-Ribose 1-phosphate  (cytosol)
   Genes: 556264.3.peg.2122
   KEGG R02294; MetaNetX MNXR103048

Subsystem: NAD metabolism